One subsystem of EMBL GEMs Lactobacillus rhamnosus GG GG ATCC 53103, a genome-scale metabolic model of Lactobacillus rhamnosus GG GG ATCC 53103: 3 reactions and 3 genes.
The model file names no subsystems; reactions are grouped by the subsystem or pathway that their identifiers have in BiGG, VMH, KEGG or MetaCyc, so a group may be only a fragment of its pathway.

1. Adenylate kinase (Inorganic triphosphate), EC 2.7.4.3
   AMP + Inorganic triphosphate <-> ADP + Diphosphate  (cytosol)
   Genes: EL173_RS12660 [WP_005686740_1]

2. CTP synthase  NH3, EC 6.3.4.2
   ATP + Ammonium + UTP -> ADP + CTP + 2 H+ + Phosphate  (cytosol)
   Genes: EL173_RS13135 [WP_005686647_1]

3. 5-Methylcytosine aminohydrolase, EC 3.5.4.1
   H+ + H2O + 5-Methylcytosine <-> Ammonium + Thymine  (cytosol)
   Genes: WP_015765037.1

Subsystem: Nucleotide Metabolism